Atrazine degradation - Limnohabitans sp. YIMB22184
KEGG pathway liy00791
Organism: Limnohabitans sp. YIMB22184 (Prokaryotes > Bacteria > Betaproteobacteria > Limnohabitans)
The steps and any description are KEGG's general ones. This genome's genes are matched to them by orthology.
Only part of this genome's gene assignments is listed here.
Class: Metabolism > Xenobiotics biodegradation and metabolism

## Reactions
Urea => CO2. Urea + H2O <=> CO2 + 2 Ammonia (R00131, EC 3.5.1.5). Catalysed by urease subunit alpha: ureC (ACHEXL_02705).
Urea => HCO3-. Urea + 2 H2O <=> HCO3- + 2 Ammonia (R13420, EC 3.5.1.5). Catalysed by urease subunit alpha: ureC.
